One subsystem of AGORA2 Bacillus subtilis subsp subtilis str NCIB 3610, a genome-scale metabolic model of Bacillus subtilis subsp subtilis str NCIB 3610, version 2.01: 12 reactions and 12 genes.

1. adenylsuccinate lyase, EC 4.3.2.2
   N6-(1,2-Dicarboxyethyl)-AMP ⇌ AMP + Fumarate  (cytosol)
   Genes: BS3610_RS04445

2. adenylosuccinate lyase, EC 4.3.2.2
   (S)-2-[5-Amino-1-(5-phospho-D-ribosyl)imidazole-4-carboxamido]succinate ⇌ 5-Amino-1-(5-Phospho-D-ribosyl)imidazole-4-carboxamide + Fumarate  (cytosol)
   Genes: BS3610_RS04445

3. Phosphoribosylaminoimidazolecarboxamide Formyltransferase, EC 2.1.2.3
   10-Formyltetrahydrofolate + 5-Amino-1-(5-Phospho-D-ribosyl)imidazole-4-carboxamide ⇌ 5-Formamido-1-(5-phospho-D-ribosyl)imidazole-4-carboxamide + 5,6,7,8-Tetrahydrofolate  (cytosol)
   Genes: 535026.3.710_12.peg

4. IMP Cyclohydrolase, EC 2.1.2.3, 3.5.4.10
   H2O + IMP ⇌ 5-Formamido-1-(5-phospho-D-ribosyl)imidazole-4-carboxamide  (cytosol)
   Genes: 535026.3.710_12.peg

5. Glutamine Phosphoribosyldiphosphate Amidotransferase, EC 2.4.2.14
   L-glutamine + H2O + 5-Phospho-alpha-D-ribose 1-diphosphate → L-glutamate + Diphosphate + 5-Phospho-beta-D-ribosylamine  (cytosol)
   Genes: 535026.3.707.peg

6. phosphoribosylglycinamide synthetase, EC 6.3.4.13
   ATP + Glycine + 5-Phospho-beta-D-ribosylamine → ADP + N1-(5-Phospho-D-ribosyl)glycinamide + H+ + phosphate  (cytosol)
   Genes: 535026.3.711.peg

7. phosphoribosylglycinamide formyltransferase, irreversible, EC 2.1.2.2
   10-Formyltetrahydrofolate + N1-(5-Phospho-D-ribosyl)glycinamide → N2-Formyl-N1-(5-phospho-D-ribosyl)glycinamide + H+ + 5,6,7,8-Tetrahydrofolate  (cytosol)
   Genes: 535026.3.709_3.peg

8. Phosphoribosylformylglycinamidine Synthase, EC 6.3.5.3
   ATP + N2-Formyl-N1-(5-phospho-D-ribosyl)glycinamide + L-glutamine + H2O → ADP + 2-(Formamido)-N1-(5-phospho-D-ribosyl)acetamidine + L-glutamate + H+ + phosphate  (cytosol)
   Genes: 535026.3.704_7.peg or 535026.3.705_6.peg or 535026.3.706_5.peg

9. phosphoribosylaminoimidazole synthase, EC 6.3.3.1
   ATP + 2-(Formamido)-N1-(5-phospho-D-ribosyl)acetamidine → ADP + 5-amino-1-(5-phospho-D-ribosyl)imidazole + 2 H+ + phosphate  (cytosol)
   Genes: 535026.3.708_8.peg

10. Phosphoribosylaminoimidazole carboxylase, EC 4.1.1.21
   5-amino-1-(5-phospho-D-ribosyl)imidazole + ATP + Bicarbonate → 5-amino-1-(5-phospho-D-ribosyl)imidazole-4-carboxylate + ADP + H+ + phosphate  (cytosol)
   Genes: 535026.3.701_15.peg

11. phosphoribosylaminoimidazolesuccinocarboxamide synthase, EC 6.3.2.6
   5-amino-1-(5-phospho-D-ribosyl)imidazole-4-carboxylate + L-aspartate + ATP → (S)-2-[5-Amino-1-(5-phospho-D-ribosyl)imidazole-4-carboxamido]succinate + ADP + H+ + phosphate  (cytosol)
   Genes: 535026.3.703_10.peg

12. GAR transformylase-T, EC 2.1.2.-
   ATP + Formate + N1-(5-Phospho-D-ribosyl)glycinamide → ADP + N2-Formyl-N1-(5-phospho-D-ribosyl)glycinamide + H+ + phosphate  (cytosol)
   Genes: BS3610_RS02090

Subsystem: Purine synthesis